One subsystem of AGORA 1.03 Lactobacillus ruminis ATCC 25644, a genome-scale metabolic model of Lactobacillus ruminis ATCC 25644: 19 reactions and 9 genes.

1. 1,4-beta-D-Glucan glucohydrolase, EC 3.2.1.21, 3.2.1.74
   cellobiose + H2O → 2 D-glucose  (cytosol)
   Genes: 525362.3.peg.678

2. beta-glucosidase (methyl-alpha-D-glucoside)
   H2O + alpha-Methyl-D-glucoside ⇌ D-glucose + methanol  (cytosol)
   Genes: 525362.3.peg.678

3. beta-glucosidase
   H2O + beta-Methylglucoside ⇌ D-glucose + methanol  (cytosol)
   Genes: 525362.3.peg.678

4. Maltose phosphorylase
   Maltose + phosphate ⇌ beta D-Glucose 1-phosphate + D-glucose  (cytosol)
   Genes: 525362.3.peg.617

5. alpha,alpha-Trehalose:orthophosphate beta-D-glucosyltransferase
   phosphate + Trehalose ⇌ beta D-Glucose 1-phosphate + D-glucose  (cytosol)
   Genes: 525362.3.peg.617

6. 1,4-beta-D-Glucan glucohydrolase, reversible
   cellobiose + H2O ⇌ 2 beta D-glucose  (cytosol)
   Genes: 525362.3.peg.678

7. Maltodextrin glucosidase (dextrin)
   Dextrin + 5 H2O → 6 D-glucose  (cytosol)
   Genes: 525362.3.peg.1651 or 525362.3.peg.356

8. beta-fructofuranosidase, EC 3.2.1.26
   H2O + Sucrose 6-phosphate → D-Fructose + D-Glucose 6-phosphate  (cytosol)
   Genes: 525362.3.peg.1609 or 525362.3.peg.359

9. Isomaltose 6-alpha-D-glucanohydrolase
   H2O + Isomaltose, Brachiose → 2 D-glucose  (cytosol)
   Genes: 525362.3.peg.1651 or 525362.3.peg.356

10. maltose-6-phosphate hydrolase
   H2O + Maltose 6-phosphate → D-Glucose 6-phosphate + D-glucose  (cytosol)

11. Maltodextrin glucosidase (maltoheptaose), EC 3.2.1.20
   H2O + maltoheptaose → D-glucose + Maltohexaose  (cytosol)
   Genes: 525362.3.peg.1651 or 525362.3.peg.356

12. Maltodextrin glucosidase (maltohexaose), EC 3.2.1.20
   H2O + Maltohexaose → D-glucose + maltopentaose  (cytosol)
   Genes: 525362.3.peg.1651 or 525362.3.peg.356

13. Maltodextrin glucosidase (maltopentaose), EC 3.2.1.20, 3.2.1.74
   H2O + maltopentaose → D-glucose + Maltotetraose  (cytosol)
   Genes: 525362.3.peg.1651 or 525362.3.peg.356

14. Maltodextrin glucosidase (maltotetraose)
   H2O + Maltotetraose → D-glucose + maltotriose  (cytosol)
   Genes: 525362.3.peg.1651 or 525362.3.peg.356

15. Maltodextrin Glucosidase (Maltotriose), EC 3.2.1.20
   H2O + maltotriose → D-glucose + Maltose  (cytosol)
   Genes: 525362.3.peg.1651 or 525362.3.peg.356

16. Alpha-Glucosidase, EC 3.2.1.20
   H2O + Maltose → 2 D-glucose  (cytosol)
   Genes: 525362.3.peg.1651 or 525362.3.peg.356

17. trehalose-6-phosphate hydrolase, EC 3.2.1.122, 3.2.1.93
   H2O + alpha,alpha-Trehalose 6-phosphate → D-Glucose 6-phosphate + D-glucose  (cytosol)
   Genes: 525362.3.peg.1635

18. Glycogen phosphorylase
   Glycogen + H+ + phosphate ⇌ D-Glucose 1-phosphate + glycogen(n-1)  (cytosol)
   Genes: 525362.3.peg.410

19. Glycogen synthase ADPGlc
   ADP alpha-D-glucoside(2-) + glycogen(n-1) ⇌ ADP + Glycogen  (cytosol)
   Genes: 525362.3.peg.411

Subsystem: Starch and sucrose metabolism